One subsystem of UTI89 (PaulineGHG/aucomana), a genome-scale metabolic model of an organism or community that the file does not name: 9 reactions and 23 genes.

1. enolase
   2-phospho-D-glycerate <=> H2O + phosphoenolpyruvate  (cytosol)
   Genes: (UTI89_C4552) or (UTI89_C3148) or (UTI89_C1768)

2. hypothetical protein
   β-D-fructose 1,6-bisphosphate <=> glycerone phosphate + D-glyceraldehyde 3-phosphate  (cytosol)
   Genes: (UTI89_C3308) or (UTI89_C1969) or (UTI89_C2371) or (UTI89_C4203)

3. triosephosphate isomerase
   D-glyceraldehyde 3-phosphate <=> glycerone phosphate  (cytosol)
   Genes: UTI89_C4503

4. glyceraldehyde-3-phosphate dehydrogenase A
   D-glyceraldehyde 3-phosphate + phosphate + NAD+ <=> H+ + 3-phospho-D-glyceroyl phosphate + NADH  (cytosol)
   Genes: (UTI89_C1975) or (UTI89_C1638)

5. phosphoglycerate kinase
   3-phospho-D-glycerate + ATP <=> 3-phospho-D-glyceroyl phosphate + ADP  (cytosol)
   Genes: UTI89_C3309

6. fructose-1,6-bisphosphatase
   β-D-fructose 1,6-bisphosphate + H2O => β-D-fructofuranose 6-phosphate + phosphate  (cytosol)
   Genes: (UTI89_C4836) or (UTI89_C4509) or (UTI89_C0764)

7. glucose-6-phosphate isomerase
   D-glucopyranose 6-phosphate <=> β-D-fructofuranose 6-phosphate  (cytosol)
   Genes: UTI89_C4593

8. hypothetical oxidoreductase YbiC
   (S)-malate + NAD+ <=> oxaloacetate + NADH + H+  (cytosol)
   Genes: (UTI89_C3667) or (UTI89_C1697) or (UTI89_C0804) or (UTI89_C4117) or (UTI89_C2490)

9. phosphoglycerate mutase 1
   2-phospho-D-glycerate <=> 3-phospho-D-glycerate  (cytosol)
   Genes: (UTI89_C0752) or (UTI89_C4157) or (UTI89_C5168)

Genes: UTI89_C4552, UTI89_C3148, UTI89_C1768, UTI89_C3308, UTI89_C1969, UTI89_C2371, UTI89_C4203, UTI89_C4836, UTI89_C4509, UTI89_C0764, UTI89_C1975, UTI89_C1638, UTI89_C3667, UTI89_C1697, UTI89_C0804, UTI89_C4117, UTI89_C2490, UTI89_C4593, UTI89_C3309, UTI89_C0752, UTI89_C4157, UTI89_C5168, UTI89_C4503

Subsystem: gluconeogenesis III